De Novo Triacylglycerol Biosynthesis TG(10:0/i-14:0/i-16:0) (SMP0108866, PW109909)

Organism: Bos taurus
Category: Metabolic

Description:
A triglyceride (TG, triacylglycerol, TAG, or triacylglyceride) is an ester derived from glycerol and three fatty acids. Triglycerides are the main constituents of body fat in humans and other animals, as well as vegetable fat. They are also present in the blood to enable the bidirectional transference of adipose fat and blood glucose from the liver, and are a major component of human skin oils (Wikipedia). De novo biosynthesis of triglycerides is also known as the phosphatidic acid pathway, and it is mainly associated with the liver and adipose tissue. All membrane-localized enzymes are coloured dark green in the image. First, dihydroxyacetone phosphate (or glycerone phosphate) from glycolysis is used by the cytosolic enzyme glycerol-3-phosphate dehydrogenase [NAD(+)] to synthesize sn-glycerol 3-phosphate. Second, the mitochondrial outer membrane enzyme glycerol-3-phosphate acyltransferase esterifies an acyl-group to the sn-1 position of sn-glycerol 3-phosphate to form 1-acyl-sn-glycerol 3-phosphate (lysophosphatidic acid or LPA). The next three steps are localized to the endoplasmic reticulum membrane. The enzyme 1-acyl-sn-glycerol-3-phosphate acyltransferase converts LPA into phosphatidic acid (1,2-diacyl-sn-glycerol 3-phosphate) by esterifying an acyl-group to the sn-2 position of the glycerol backbone. Next, magnesium-dependent phosphatidate phosphatase catalyzes the conversion of phosphatidic acid into diacylglycerol. Last, the enzyme diacylglycerol O-acyltransferase synthesizes triacylglycerol from diacylglycerol and a fatty acyl-CoA.

Proteins:
Glycerol-3-phosphate dehydrogenase [NAD(+)], cytoplasmic (GPD1, Q5EA88); Dihydroxyacetone phosphate acyltransferase (GNPAT, A4IF87); Lipin 1 (LPIN1, E1BPE8); Diacylglycerol O-acyltransferase 1 (DGAT1, Q8MK44); 1-acyl-sn-glycerol-3-phosphate acyltransferase alpha (AGPAT1, Q95JH2)

Metabolites:
Coenzyme A; DG(10:0/i-14:0/0:0); Decanoyl-CoA; Dihydroxyacetone phosphate; Glycerol 3-phosphate; Hydrogen Ion; Isohexadecanoyl-CoA; Isotetradecanoyl-CoA; LPA(10:0/0:0); NAD; NADH; PA(10:0/i-14:0); Phosphate; TG(10:0/i-14:0/i-16:0); Water

Reactions:
1. NADH + Dihydroxyacetone phosphate + Hydrogen Ion => NAD + Glycerol 3-phosphate; enzyme: Glycerol-3-phosphate dehydrogenase [NAD(+)], cytoplasmic (GPD1)
2. Decanoyl-CoA + Glycerol 3-phosphate => Coenzyme A + LPA(10:0/0:0); enzyme: Dihydroxyacetone phosphate acyltransferase (GNPAT)
3. Transport: LPA(10:0/0:0) [Mitochondrial Outer Membrane] => LPA(10:0/0:0) [Endoplasmic Reticulum Membrane]
4. LPA(10:0/0:0) + Isotetradecanoyl-CoA => Coenzyme A + PA(10:0/i-14:0); enzyme: 1-acyl-sn-glycerol-3-phosphate acyltransferase alpha (AGPAT1)
5. Water + PA(10:0/i-14:0) => DG(10:0/i-14:0/0:0) + Phosphate; enzyme: Lipin 1 (LPIN1)
6. DG(10:0/i-14:0/0:0) + Isohexadecanoyl-CoA => TG(10:0/i-14:0/i-16:0) + Coenzyme A; enzyme: Diacylglycerol O-acyltransferase 1 (DGAT1)

Linked pathways:
Glycolysis via Dihydroxyacetone phosphate